De Novo Triacylglycerol Biosynthesis TG(21:0/i-14:0/12:0) (SMP0035722, PW036624)

Organism: Homo sapiens
Category: Metabolic

Steps:
1. NADH + Dihydroxyacetone phosphate + Hydrogen Ion => NAD + Glycerol 3-phosphate; catalyst: Glycerol-3-phosphate dehydrogenase [NAD(+)], cytoplasmic (GPD1)
2. Heneicosanoyl-CoA + Glycerol 3-phosphate => Coenzyme A + LPA(21:0/0:0); catalyst: Glycerol-3-phosphate acyltransferase 1, mitochondrial (GPAM)
3. LPA(21:0/0:0) + Isotetradecanoyl-CoA => Coenzyme A + PA(21:0/i-14:0); catalyst: 1-acyl-sn-glycerol-3-phosphate acyltransferase alpha (AGPAT1)
4. Water + PA(21:0/i-14:0) => DG(21:0/i-14:0/0:0) + Phosphate; catalyst: Phosphatidate phosphatase LPIN1 (LPIN1)
5. Lauroyl-CoA + DG(21:0/i-14:0/0:0) => Coenzyme A + TG(21:0/i-14:0/12:0); catalyst: Diacylglycerol O-acyltransferase 1 (DGAT1)

Linked pathways:
Glycolysis via Dihydroxyacetone phosphate

Proteins:
Glycerol-3-phosphate acyltransferase 1, mitochondrial (GPAM, Q9HCL2); Glycerol-3-phosphate dehydrogenase [NAD(+)], cytoplasmic (GPD1, P21695); 1-acyl-sn-glycerol-3-phosphate acyltransferase alpha (AGPAT1, Q99943); Diacylglycerol O-acyltransferase 1 (DGAT1, O75907); Phosphatidate phosphatase LPIN1 (LPIN1, Q14693)

Metabolites:
Coenzyme A; DG(21:0/i-14:0/0:0); Dihydroxyacetone phosphate; Glycerol 3-phosphate; Heneicosanoyl-CoA; Hydrogen Ion; Isotetradecanoyl-CoA; LPA(21:0/0:0); Lauroyl-CoA; NAD; NADH; PA(21:0/i-14:0); Phosphate; TG(21:0/i-14:0/12:0); Water

Summary:
A triglyceride (TG, triacylglycerol, TAG, or triacylglyceride) is an ester derived from glycerol and three fatty acids. Triglycerides are the main constituents of body fat in humans and other animals, as well as vegetable fat. They are also present in the blood to enable the bidirectional transference of adipose fat and blood glucose from the liver, and are a major component of human skin oils. (Wikipedia) De novo biosynthesis of triglycerides is also known as the phosphatidic acid pathway, and it is mainly associated with the liver and adipose tissue. All membrane-localized enzymes are coloured dark green in the image. First, dihydroxyacetone phosphate (or glycerone phosphate) from glycolysis is used by the cytosolic enzyme glycerol-3-phosphate dehydrogenase [NAD(+)] to synthesize sn-glycerol 3-phosphate. Second, the mitochondrial outer membrane enzyme glycerol-3-phosphate acyltransferase esterifies an acyl-group to the sn-1 position of sn-glycerol 3-phosphate to form 1-acyl-sn-glycerol 3-phosphate (lysophosphatidic acid or LPA). The next three steps are localized to the endoplasmic reticulum membrane. The enzyme 1-acyl-sn-glycerol-3-phosphate acyltransferase converts LPA into phosphatidic acid (1,2-diacyl-sn-glycerol 3-phosphate) by esterifying an acyl-group to the sn-2 position of the glycerol backbone. Next, magnesium-dependent phosphatidate phosphatase catalyzes the conversion of phosphatidic acid into diacylglycerol. Last, the enzyme diacylglycerol O-acyltransferase synthesizes triacylglycerol from diacylglycerol and a fatty acyl-CoA.

References:
PMID 18238778, PMID 21873652, PMID 16214399, PMID 8944226, PMID 24549054, PMID 7772607, PMID 14702039, PMID 17974005